One subsystem of Stanieria-Cyanosphaera (paromita98/RECONSTRUCTION-OF-GENOME-SCALE-METABOLIC-MODEL), a genome-scale metabolic model of Stanieria cyanosphaera: 6 reactions and 4 genes.

1. Dodecanoyl-[acyl-carrier-protein] hydrolase, EC 3.1.2.21
   H2O + Dodecanoyl-ACP → H+ + ACP + ddca  (cytosol)
   Genes: NC_019748_1_3321211_3323508 or NC_019748_1_4736581_4734368 or NC_019765_1_283490_285493 or NC_019765_1_302594_305059

2. fatty-acyl-ACP hydrolase, EC 3.1.2.14
   H2O + Decanoyl-ACP → H+ + ACP + Decanoate  (cytosol)

3. fatty-acyl-ACP hydrolase, EC 3.1.2.14
   H2O + Myristoyl-ACP → H+ + ACP + Myristic acid  (cytosol)

4. fatty-acyl-ACP hydrolase, EC 3.1.2.14
   H2O + Octanoyl-ACP → H+ + ACP + octanoate  (cytosol)

5. fatty-acyl-ACP hydrolase, EC 3.1.2.14
   H2O + Octadecanoyl-ACP → H+ + ACP + ocdca  (cytosol)

6. RXN-9548, EC 3.1.2.14
   H2O + Stearoyl-[acyl-carrier protein] → H+ + ACP + ocdca  (cytosol)

Subsystem: palmitoleate biosynthesis II (plants and bacteria)